Pathway: Sulfur cycle - Kitasatospora purpeofusca
KEGG pathway kpur01320
Organism: Kitasatospora purpeofusca (Prokaryotes > Bacteria > Actinomycetota > Kitasatospora)
The steps and any description are KEGG's general ones. This genome's genes are matched to them by orthology.
Only part of this genome's gene assignments is listed here.
Class: Pathway map

Sulfur is one of the six most common chemical elements CHNOPS that constitute living organisms. This map shows a biogeochemical cycle of sulfur compounds and how different microorganisms are responsible for chemical transformations under different environments including atmospheric, hydrospheric and lithospheric environments. Details of chemical reactions and responsible enzymes are shown in map00920 for Sulfur metabolism. Here chemical transformations are represented by KEGG modules, including sulfur reduction from elemental sulfur to hydrogen sulfide by sulfur-reducing bacteria and archaea, sulfide oxidation from hydrogen sulfide to elemental sulfur by sulfur-oxidizing phototrophs, sulfur oxidataion from thiosulfate to sulfate by sulfur-oxidizing chemotrophs, dissimilatory sulfate reduction by sulfate-reducing bacteria and archaea, and assimilatory sulfate reduction by both prokaryotes and eukaryotes excluding animals.

Assimilatory sulfate reduction, sulfate => H2S (module M00176, complete in this genome):
Step 1: Sulfate => Adenylyl sulfate. ATP + Sulfate <=> Diphosphate + Adenylyl sulfate (R00529, EC 2.7.7.4). Catalysed by sulfate adenylyltransferase subunit 2: cysD (ACFCLZ_10465), cysD (ACFCLZ_12630).
Step 2: Adenylyl sulfate => 3'-Phosphoadenylyl sulfate. ATP + Adenylyl sulfate <=> ADP + 3'-Phosphoadenylyl sulfate (R00509, EC 2.7.1.25). Catalysed by adenylylsulfate kinase: cysC (ACFCLZ_10460), cysC (ACFCLZ_12625).
Step 3: 3'-Phosphoadenylyl sulfate => Sulfite. Reaction R02021.
Step 4: Sulfite => Hydrogen sulfide. Reaction R00858 or R00859.

Modules complete in this genome:
  Assimilatory sulfate reduction, sulfate => H2S (M00176)
